phosalacine biosynthesis in an organism or community that the file does not name
Subsystem of SGB_006 (petemeng/metagenomics-best-practices), a genome-scale metabolic model of an organism or community that the file does not name. It holds 3 reactions and 1 gene.

1. 1-Carboxyvinyl carboxyphosphonate phosphorylmutase (decarboxylating) (rxn03501_c0), EC 2.7.8.23
   H+ + Carboxyphosphonoenolpyruvate ⇌ CO2 + (Hydroxyphosphinyl)pyruvate  (cytosol)
   Genes: SGB_006__k141_29784_2
   KEGG R05165; MetaNetX MNXR109366

2. carboxyphosphonopyruvate carboxy-lyase (rxn14022_c0), EC 2.7.8.23
   Carboxyphosphonopyruvate ⇌ 2 H+ + CO2 + (Hydroxyphosphinyl)pyruvate  (cytosol)
   Genes: SGB_006__k141_29784_2
   KEGG R08869; MetaNetX MNXR112361

3. 1-carboxyvinyl carboxyphosphonate phosphorylmutase (rxn14060_c0), EC 2.7.8.23
   3 H+ + Carboxyphosphonoenolpyruvate ⇌ Carboxyphosphonopyruvate  (cytosol)
   Genes: SGB_006__k141_29784_2
   KEGG R08868; MetaNetX MNXR112360